De Novo Triacylglycerol Biosynthesis TG(a-25:0/17:0/i-13:0) (SMP0038927, PW039831)

Organism: Homo sapiens
Category: Metabolic

Steps
1. NADH + Dihydroxyacetone phosphate + Hydrogen Ion => NAD + Glycerol 3-phosphate; catalyst: Glycerol-3-phosphate dehydrogenase [NAD(+)], cytoplasmic (GPD1)
2. Anteisopentacosanoyl-CoA + Glycerol 3-phosphate => Coenzyme A + LPA(a-25:0/0:0); catalyst: Glycerol-3-phosphate acyltransferase 1, mitochondrial (GPAM)
3. LPA(a-25:0/0:0) + Heptadecanoyl-CoA => Coenzyme A + PA(a-25:0/17:0); catalyst: 1-acyl-sn-glycerol-3-phosphate acyltransferase alpha (AGPAT1)
4. Water + PA(a-25:0/17:0) => DG(a-25:0/17:0/0:0) + Phosphate; catalyst: Phosphatidate phosphatase LPIN1 (LPIN1)
5. DG(a-25:0/17:0/0:0) + Isotridecanoyl-CoA => Coenzyme A + TG(a-25:0/17:0/i-13:0); catalyst: Diacylglycerol O-acyltransferase 1 (DGAT1)

Linked pathways
Glycolysis via Dihydroxyacetone phosphate

Proteins
Glycerol-3-phosphate acyltransferase 1, mitochondrial (GPAM, Q9HCL2); Glycerol-3-phosphate dehydrogenase [NAD(+)], cytoplasmic (GPD1, P21695); 1-acyl-sn-glycerol-3-phosphate acyltransferase alpha (AGPAT1, Q99943); Diacylglycerol O-acyltransferase 1 (DGAT1, O75907); Phosphatidate phosphatase LPIN1 (LPIN1, Q14693)

Metabolites
Anteisopentacosanoyl-CoA; Coenzyme A; DG(a-25:0/17:0/0:0); Dihydroxyacetone phosphate; Glycerol 3-phosphate; Heptadecanoyl-CoA; Hydrogen Ion; Isotridecanoyl-CoA; LPA(a-25:0/0:0); NAD; NADH; PA(a-25:0/17:0); Phosphate; TG(a-25:0/17:0/i-13:0); Water

Description
A triglyceride (TG, triacylglycerol, TAG, or triacylglyceride) is an ester derived from glycerol and three fatty acids. Triglycerides are the main constituents of body fat in humans and other animals, as well as vegetable fat. They are also present in the blood to enable the bidirectional transference of adipose fat and blood glucose from the liver, and are a major component of human skin oils. (Wikipedia) De novo biosynthesis of triglycerides is also known as the phosphatidic acid pathway, and it is mainly associated with the liver and adipose tissue. All membrane-localized enzymes are coloured dark green in the image. First, dihydroxyacetone phosphate (or glycerone phosphate) from glycolysis is used by the cytosolic enzyme glycerol-3-phosphate dehydrogenase [NAD(+)] to synthesize sn-glycerol 3-phosphate. Second, the mitochondrial outer membrane enzyme glycerol-3-phosphate acyltransferase esterifies an acyl-group to the sn-1 position of sn-glycerol 3-phosphate to form 1-acyl-sn-glycerol 3-phosphate (lysophosphatidic acid or LPA). The next three steps are localized to the endoplasmic reticulum membrane. The enzyme 1-acyl-sn-glycerol-3-phosphate acyltransferase converts LPA into phosphatidic acid (1,2-diacyl-sn-glycerol 3-phosphate) by esterifying an acyl-group to the sn-2 position of the glycerol backbone. Next, magnesium-dependent phosphatidate phosphatase catalyzes the conversion of phosphatidic acid into diacylglycerol. Last, the enzyme diacylglycerol O-acyltransferase synthesizes triacylglycerol from diacylglycerol and a fatty acyl-CoA.

References
PMID 18238778, PMID 21873652, PMID 16214399, PMID 8944226, PMID 24549054, PMID 7772607, PMID 14702039, PMID 17974005